Inositol phosphate metabolism - Mycobacterium tuberculosis variant africanum
KEGG pathway maf00562
Organism: Mycobacterium tuberculosis variant africanum (Prokaryotes > Bacteria > Actinomycetota > Mycobacterium)
The steps and any description are KEGG's general ones. This genome's genes are matched to them by orthology.
Class: Metabolism > Carbohydrate metabolism

Reactions
- 1D-myo-Inositol 3-phosphate => myo-Inositol. 1D-myo-Inositol 3-phosphate + H2O <=> myo-Inositol + Orthophosphate (R01187, EC 3.1.3.25). Catalysed by myo-inositol-1(or 4)-monophosphatase: impA (MAF_16160), suhB (MAF_27050).
- 1-Phosphatidyl-D-myo-inositol => Inositol 1-phosphate. 1-Phosphatidyl-D-myo-inositol + H2O <=> Inositol 1-phosphate + 1,2-Diacyl-sn-glycerol (R03332, EC 3.1.4.3). Catalysed by phospholipase C: plcD (MAF_17740), plcC (MAF_23620), plcB (MAF_23630), plcA (MAF_23640).
- Inositol 1-phosphate => myo-Inositol. Inositol 1-phosphate + H2O <=> myo-Inositol + Orthophosphate (R01185, EC 3.1.3.25). Catalysed by myo-inositol-1(or 4)-monophosphatase: impA, suhB.
- 3-Oxopropanoate => Acetyl-CoA. 3-Oxopropanoate + CoA + NAD+ <=> Acetyl-CoA + CO2 + NADH + H+ (R00705, EC 1.2.1.18, 1.2.1.27). Catalysed by malonate-semialdehyde dehydrogenase (acetylating) / methylmalonate-semialdehyde dehydrogenase: mmsA (MAF_07640).
- 3-Oxopropanoate => Acetyl-CoA. 3-Oxopropanoate + CoA + NADP+ <=> Acetyl-CoA + CO2 + NADPH + H+ (R00706, EC 1.2.1.18). Catalysed by malonate-semialdehyde dehydrogenase (acetylating) / methylmalonate-semialdehyde dehydrogenase: mmsA.
- Glycerone phosphate => D-Glyceraldehyde 3-phosphate. D-Glyceraldehyde 3-phosphate <=> Glycerone phosphate (R01015, EC 5.3.1.1). Catalysed by triosephosphate isomerase (TIM): tpi (MAF_14600).
- 1D-myo-Inositol 3-phosphate => 1-Phosphatidyl-1D-myo-inositol 3-phosphate. 1D-myo-Inositol 3-phosphate + CDP-diacylglycerol <=> 1-Phosphatidyl-1D-myo-inositol 3-phosphate + CMP (R13328, EC 2.7.8.-). Catalysed by phosphatidylinositol phosphate synthase: pgsA1 (MAF_26300).
- myo-Inositol 4-phosphate => myo-Inositol. myo-Inositol 4-phosphate + H2O <=> myo-Inositol + Orthophosphate (R01186, EC 3.1.3.25). Catalysed by myo-inositol-1(or 4)-monophosphatase: impA, suhB.
- D-Glucose 6-phosphate <=> 1D-myo-Inositol 3-phosphate (R07324, EC 5.5.1.4). Catalysed by myo-inositol-1-phosphate synthase: ino1 (MAF_00460).

Other genes on the map
- MAF_33210: putative acid phosphatase (acid phosphomonoesterase) [K21302; EC 3.1.3.64]
